Model Exported from COBRA Toolbox (emilpaulitz/PCM): MetaCyc:L-ornithine biosynthesis I
Organism: an organism or community that the file does not name
5 reactions and 7 genes.

1. N2-acetyl-L-ornithine amidohydrolase, EC 3.5.1.14, 3.5.1.16
   H2O, water + N-Acetylornithine -> Acetate + L-Ornithine + H+, proton  (chloroplast)
   Genes: Potri.001G143200 or Potri.003G091100
   Note: Evidence and GPR from Uniprot or BRENDA

2. N2-Acetyl-L-ornithine:2-oxoglutarate aminotransferase, EC 2.6.1.11
   alpha-Ketoglutarate, 2-Oxoglutarate + H+, proton + N-Acetylornithine <-> Glutamate + N-Acetyl-L-glutamate 5-semialdehyde  (chloroplast)
   Genes: Lj0g3v0182009.1 or Lj3g3v0599580.1

3. acetyl-CoA:L-glutamate N-acetyltransferase, EC 2.3.1.1
   [FA0705] CoA 2:0 [Acetyl coenzyme A] + Glutamate + H+, proton <-> Coenzyme A + N-Acetyl-L-glutamate  (chloroplast)
   Genes: Lj1g3v4554430.1 or Lj2g3v1979710.1

4. ATP:N-acetyl-L-glutamate 5-phosphotransferase, EC 2.7.2.8
   Adenosine 5-triphosphate + H+, proton + N-Acetyl-L-glutamate <-> Adenosine 5-diphosphate + N-Acetyl-L-glutamate 5-phosphate  (chloroplast)
   Genes: Lj1g3v1943870.1 or Lj2g3v1979710.1

5. N-acetyl-L-glutamate-5-semialdehyde:NADP+ 5-oxidoreductase (phosphrylating), EC 1.2.1.38
   Nicotinamide adenine dinucleotide phosphate + Orthophosphate + H+, proton + N-Acetyl-L-glutamate 5-semialdehyde <-> Nicotinamide adenine dinucleotide phosphate - reduced + N-Acetyl-L-glutamate 5-phosphate  (chloroplast)

Genes: Lj0g3v0182009.1, Lj3g3v0599580.1, Lj1g3v1943870.1, Lj2g3v1979710.1, Lj1g3v4554430.1, Potri.001G143200, Potri.003G091100